One subsystem of Saccharomyces cerevisiae-M-839.6428285154486 (SandraCastilloPriego/CarveFungi), a genome-scale metabolic model of Saccharomyces cerevisiae: 7 reactions and 6 genes.
The model file names no subsystems; reactions are grouped by the subsystem or pathway that their identifiers have in BiGG, VMH, KEGG or MetaCyc, so a group may be only a fragment of its pathway.

- ATP(4-) + 5-O-phosphonato-alpha-D-ribofuranosyl diphosphate(5-) -> diphosphate(3-) + 1-(5-phospho-beta-D-ribosyl)-ATP(6-) in the cytosol. 1-(5-phospho-D-ribosyl)-ATP:diphosphate phospho-D-ribosyl-transferase (2.4.2.17), encoded by NP_010975.3.
- water + 1-(5-phospho-beta-D-ribosyl)-ATP(6-) -> H+ + diphosphate(3-) + 1-(5-phosphonato-beta-D-ribosyl)-5'-AMP(4-) in the cytosol. Phosphoribosyl-ATP pyrophosphohydrolase (3.6.1.31), encoded by NP_009900.2.
- water + 1-(5-phosphonato-beta-D-ribosyl)-5'-AMP(4-) -> 1-(5-phospho-beta-D-ribosyl)-5-[(5-phospho-beta-D-ribosylamino)methylideneamino]imidazole-4-carboxamide(4-) in the cytosol. 1-(5-phospho-D-ribosyl)-AMP 1.6-hydrolase (3.5.4.19), encoded by NP_009900.2.
- 1-(5-phospho-beta-D-ribosyl)-5-[(5-phospho-beta-D-ribosylamino)methylideneamino]imidazole-4-carboxamide(4-) -> 5-[(5-phospho-1-deoxy-D-ribulos-1-ylimino)methylamino]-1-(5-phospho-beta-D-ribosyl)imidazole-4-carboxamide(4-) in the cytosol. N-(5'-phospho-D-ribosylformimino)-5-amino-1- (5''-phospho-D-ribosyl)-4-imidazolecarboxamide ketol-isomerase (5.3.1.16), encoded by NP_012244.3.
- D-erythro-1-(imidazol-4-yl)glycerol 3-phosphate(2-) -> water + 3-(imidazol-4-yl)-2-oxopropyl phosphate(2-) in the cytosol. D-erythro-1-(Imidazol-4-yl)glycerol 3-phosphate hydro-lyase (4.2.1.19), encoded by NP_014845.1.
- L-glutamate + 3-(imidazol-4-yl)-2-oxopropyl phosphate(2-) -> 2-oxoglutarate + L-histidinol phosphate(1-) in the cytosol. 5-Amino-2-oxopentanoate:2-oxoglutarate aminotransferase (2.6.1.9), encoded by NP_012150.1.
- water + L-histidinol phosphate(1-) -> L-histidinol(1+) + hydrogenphosphate in the cytosol. L-histidinol-phosphate phosphohydrolase (3.1.3.15), encoded by NP_116681.1.

Genes: NP_010975.3, NP_012150.1, NP_116681.1, NP_009900.2, NP_014845.1, NP_012244.3

Subsystem: Histidine metabolism